FNEF8-bin_29_2_model_KBase_model (celawson87/reverseEcology): Valine, leucine and isoleucine degradation
Organism: an organism or community that the file does not name
18 reactions and 10 genes.
The model file names no subsystems; reactions are grouped by the subsystem or pathway that their identifiers have in BiGG, VMH, KEGG or MetaCyc, so a group may be only a fragment of its pathway.

- NAD + 2-methyl-3-hydroxy-butyryl-CoA ⇌ NADH + H+ + 2-Methylacetoacetyl-CoA in the cytosol_0. (2S,3S)-3-hydroxy-2-methylbutanoyl-CoA:NAD+ oxidoreductase (EC 1.1.1.178, 1.1.1.35), encoded by ((FNEF8-bin_29_2.genome.CDS.4257)) or ((FNEF8-bin_29_2.genome.CDS.4257)).
- Acetyl-CoA + Propionyl-CoA ⇌ CoA + 2-Methylacetoacetyl-CoA in the cytosol_0. acetyl CoA propanoyl CoA 2 C acetyltransferase (EC 2.3.1.16, 2.3.1.9), encoded by FNEF8-bin_29_2.genome.CDS.4256 or FNEF8-bin_29_2.genome.CDS.3167.
- Dihydrolipoamide + Isobutyryl-CoA ⇌ CoA + S-(2-Methylpropionyl)-dihydrolipoamide in the cytosol_0. 2 methylpropanoyl CoA enzyme N6 dihydrolipoyllysine S 2 methylpropanoyltransferase (EC 2.3.1.168), encoded by FNEF8-bin_29_2.genome.CDS.4281.
- Lipoamide + 2-Methyl-1-hydroxypropyl-TPP ⇌ TPP + S-(2-Methylpropionyl)-dihydrolipoamide in the cytosol_0. rxn07431 (EC 1.2.4.4), encoded by (FNEF8-bin_29_2.genome.CDS.2607) and (FNEF8-bin_29_2.genome.CDS.2607).
- TPP + H+ + 3MOP → CO2 + 2-Methyl-1-hydroxybutyl-TPP in the cytosol_0. rxn07434 (EC 1.2.4.4), encoded by (FNEF8-bin_29_2.genome.CDS.2607) and (FNEF8-bin_29_2.genome.CDS.2607).
- Lipoamide + 2-Methyl-1-hydroxybutyl-TPP ⇌ TPP + S-(2-Methylbutanoyl)-dihydrolipoamide-E in the cytosol_0. rxn07435 (EC 1.2.4.4), encoded by (FNEF8-bin_29_2.genome.CDS.2607) and (FNEF8-bin_29_2.genome.CDS.2607).
- Lipoamide + 3-Methyl-1-hydroxybutyl-TPP ⇌ TPP + S-(3-Methylbutanoyl)-dihydrolipoamide-E in the cytosol_0. rxn07433 (EC 1.2.4.4), encoded by (FNEF8-bin_29_2.genome.CDS.2607) and (FNEF8-bin_29_2.genome.CDS.2607).
- TPP + H+ + 3-Methyl-2-oxobutanoate → CO2 + 2-Methyl-1-hydroxypropyl-TPP in the cytosol_0. rxn07430 (EC 1.2.4.4), encoded by (FNEF8-bin_29_2.genome.CDS.2607) and (FNEF8-bin_29_2.genome.CDS.2607).
- TPP + H+ + 4MOP → CO2 + 3-Methyl-1-hydroxybutyl-TPP in the cytosol_0. rxn07432 (EC 1.2.4.4), encoded by (FNEF8-bin_29_2.genome.CDS.2607) and (FNEF8-bin_29_2.genome.CDS.2607).
- Dihydrolipoamide + Isovaleryl-CoA ⇌ CoA + S-(3-Methylbutanoyl)-dihydrolipoamide-E in the cytosol_0. 3 methylbutanoyl CoA enzyme N6 dihydrolipoyllysine S 3 methylbutanoyltransferase (EC 2.3.1.168), encoded by FNEF8-bin_29_2.genome.CDS.4281.
- Dihydrolipoamide + 2-Methylbutyryl-CoA ⇌ CoA + S-(2-Methylbutanoyl)-dihydrolipoamide-E in the cytosol_0. S 2 methylbutanoyl CoA enzyme N6 dihydrolipoyllysine S 2 methylbutanoyltransferase (EC 2.3.1.168), encoded by FNEF8-bin_29_2.genome.CDS.4281.
- 2-Oxoglutarate + L-Isoleucine ⇌ L-Glutamate + 3MOP in the cytosol_0. L-Isoleucine:2-oxoglutarate aminotransferase (EC 2.6.1.42), encoded by FNEF8-bin_29_2.genome.CDS.4063.
- 2-Oxoglutarate + L-Valine ⇌ L-Glutamate + 3-Methyl-2-oxobutanoate in the cytosol_0. L-Valine:2-oxoglutarate aminotransferase (EC 2.6.1.42, 2.6.1.6), encoded by FNEF8-bin_29_2.genome.CDS.4063.
- 2-Oxoglutarate + L-Leucine ⇌ L-Glutamate + 4MOP in the cytosol_0. L-Leucine:2-oxoglutarate aminotransferase (EC 2.6.1.42, 2.6.1.6, 2.6.1.67), encoded by FNEF8-bin_29_2.genome.CDS.4063.
- H2O + Methacrylyl-CoA ⇌ (S)-3-Hydroxyisobutyryl-CoA in the cytosol_0. (S)-3-Hydroxyisobutyryl-CoA hydro-lyase (EC 4.2.1.17), encoded by FNEF8-bin_29_2.genome.CDS.4507 or FNEF8-bin_29_2.genome.CDS.4257 or FNEF8-bin_29_2.genome.CDS.4080.
- 2-methyl-3-hydroxy-butyryl-CoA ⇌ H2O + Tiglyl-CoA in the cytosol_0. (2S,3S)-3-Hydroxy-2-methylbutanoyl-CoA hydro-liase (EC 4.2.1.17), encoded by FNEF8-bin_29_2.genome.CDS.4257 or FNEF8-bin_29_2.genome.CDS.4507 or FNEF8-bin_29_2.genome.CDS.4080.
- L-Alanine + 3-Oxo-2-methylpropanoate ⇌ Pyruvate + L-3-Amino-isobutyrate in the cytosol_0. L-Alanine:3-oxopropanoate aminotransferase (EC 2.6.1.18), encoded by FNEF8-bin_29_2.genome.CDS.4468.
- L-Leucine ⇌ L-beta-Leucine in the cytosol_0. (2S)-alpha-Leucine 2,3-aminomutase (EC 5.4.3.7), encoded by FNEF8-bin_29_2.genome.CDS.3307.